blankName (saracardoso/Metabolic_Models): Galactose metabolism
Organism: Homo sapiens
21 reactions and 29 genes.

- ATP + galactose → ADP + alpha-D-galactose-1-phosphate + H+ in the cytosol. MAR04130 (EC 2.7.1.6), encoded by GALK1 or GALK2.
- glucose-1-phosphate + UDP-galactose ⇌ alpha-D-galactose-1-phosphate + UDP-glucose in the cytosol. MAR04131 (EC 2.7.7.12), encoded by GALT.
- alpha-D-galactose-1-phosphate + H+ + UTP → PPi + UDP-galactose in the cytosol. MAR08767 (EC 2.7.7.12), encoded by GALT.
- UDP-galactose ⇌ UDP-glucose in the cytosol. MAR04128 (EC 5.1.3.2), encoded by GALE. PMID 191453, 845161.
- galactose-1-phosphate + UDP-glucose → glucose-1-phosphate + UDP-galactose in the cytosol. MAR04132 (EC 2.7.7.12), encoded by GALT. PMID 10993714.
- glucose-1-phosphate + H+ + UTP → PPi + UDP-glucose in the cytosol. MAR03944 (EC 2.7.7.9), encoded by UGP2. PMID 223665, 4433565, 4436332, 6318818, 6320876, 8612650.
- H2O + sucrose → fructose + glucose in the extracellular. MAR04303 (EC 3.2.1.10, 3.2.1.20, 3.2.1.48), encoded by SI or GAA or GANC or MGAM. PMID 12055199.
- 3-keto-beta-D-galactose + glucose → 3-ketolactose + H2O in the extracellular. MAR04832 (EC 3.2.1.23), encoded by LCT and GLB1L and GLB1 and TMPPE. PMID 3109378. Closed in the default model.
- lactose + NAD+ ⇌ 3-ketolactose + H+ + NADH in the extracellular. MAR04831 (EC 1.1.99.13), no gene assigned.
- ATP + galactose → ADP + galactose-1-phosphate + H+ in the cytosol. MAR04414 (EC 2.7.1.6), encoded by GALK1 or GALK2 or FAM227B. PMID 8908517.
- H2O + lactose → galactose + glucose in the extracellular. MAR04415 (EC 3.2.1.23, 3.2.1.108), encoded by LCT and GLB1L and GLB1 and TMPPE. PMID 6786877. Closed in the default model.
- galactosylglycerol + H2O → galactose + glycerol in the extracellular. MAR04416 (EC 3.2.1.22, 3.2.1.23), encoded by GLA or GLB1 or RPL36A. PMID 3569296. Closed in the default model.
- glucose + UDP-galactose → H+ + lactose + UDP in the Golgi apparatus. MAR07674 (EC 2.4.1.22), encoded by B4GALT1 or B4GALT2 or LALBA. Closed in the default model.
- ATP + D-tagatose → ADP + D-tagatose-6-phosphate + H+ in the cytosol. MAR08761 (EC 2.7.1.3), encoded by KHK. Closed in the default model.
- D-tagatose-6-phosphate + ITP → H+ + IDP + tagatose-1,6-bisphosphate in the cytosol. MAR04775 (EC 2.7.1.11), encoded by PFKP or PFKL or PFKM. PMID 131802, 1810251. Closed in the default model.
- CDP + H+ + tagatose-1,6-bisphosphate → CTP + D-tagatose-6-phosphate in the cytosol. MAR04774 (EC 2.7.1.11), encoded by PFKP or PFKL or PFKM. PMID 131802, 1810251, 193556, 2987258, 6091737. Closed in the default model.
- D-tagatose-6-phosphate → DHAP + glyceraldehyde in the cytosol. MAR08762 (EC 4.1.2.13), encoded by ALDOC or ALDOB or ALDOA or LOC112694756. Closed in the default model.
- H2O + lactose → galactose + glucose in the lysosome. MAR08764 (EC 3.2.1.108), encoded by LCT. Closed in the default model.
- galactose + H+ + NADPH ⇌ galactitol + NADP+ in the cytosol. MAR08766 (EC 1.1.1.21), encoded by AKR1B1 or AKR1B10.
- ATP + D-tagatose → ADP + H+ + D-Tagatose 1-Phosphate in the cytosol. Ketohexokinase (D-Tagatose) (EC 2.7.1.3), encoded by KHK. PMID 2996495, 6284103, 6298387. Closed in the default model.
- D-Tagatose 1-Phosphate → DHAP + glyceraldehyde in the cytosol. D-Tagatose 1-Phosphate D-Glyceraldehyde-3-Phosphate-Lyase (EC 4.1.2.13), encoded by ALDOB. PMID 2996495, 6284103, 6298387. Closed in the default model.

Genes: UGP2, GALE, GALK1, GALK2, GALT, SI, GAA, GANC, MGAM, FAM227B, LCT, GLB1L, GLB1, TMPPE, GLA, RPL36A, PFKP, PFKL, PFKM, B4GALT1, B4GALT2, LALBA, KHK, ALDOC, ALDOB, ALDOA, LOC112694756, AKR1B1, AKR1B10